Isoquinoline alkaloid biosynthesis in Synechocystis sp. PCC 6803 substr. PCC-N
Subsystem of Path2Models BMID000000140716, a genome-scale metabolic model of Synechocystis sp. PCC 6803 substr. PCC-N. It holds 3 reactions and 3 genes.
The model assigns no subsystems; reactions are grouped by the KEGG pathway of their KEGG reaction, so a group may be only a fragment of its pathway. Arrows are two-way because the pipeline did not curate directions.

reaction | equation | compartment | EC | gene rule | PMID
MNXR222_i: 4-(2-Aminoethyl)-1,2-benzenediol:oxygen oxidoreductase(deaminating)(flavin-containing) | H2O + dopamine + dioxygen <-> 3,4-dihydroxyphenylacetaldehyde + NH4(+) + hydrogen peroxide | intracellular | 1.4.3.21, 1.4.3.4, 1.4.3.6, 1.4.9.2 | SYNPCCN_2175 | -
MNXR14134_i: L-Tyrosine:oxygen oxidoreductase (deaminating) | H(+) + H2O + dioxygen + L-tyrosine zwitterion <-> H(+) + NH4(+) + 3-(4-hydroxyphenyl)pyruvate + hydrogen peroxide | intracellular | 1.4.3.2 | SYNPCCN_1284 or SYNPCCN_2295 | -
MNXR32524_i: L-tyrosine:2-oxoglutarate aminotransferase | 2-oxoglutarate + L-tyrosine zwitterion <-> 3-(4-hydroxyphenyl)pyruvate + L-glutamate | intracellular | 2.6.1.1, 2.6.1.5, 2.6.1.57, 2.6.1.9 | SYNPCCN_2295 or SYNPCCN_1284 | -